# Histidine metabolism - Halomicrobium sp. ZPS1
KEGG pathway hazp00340
Organism: Halomicrobium sp. ZPS1 (Prokaryotes > Archaea > Methanobacteriota > Halomicrobium)
Derived from the reference map by orthology, which does not show that the pathway is active here.
Only part of this genome's gene assignments is listed here.
Class: Metabolism > Amino acid metabolism

## Histidine biosynthesis, PRPP => histidine (module M00026, complete in this genome)
1. 5-Phospho-alpha-D-ribose 1-diphosphate <=> 1-(5-Phospho-D-ribosyl)-ATP. 1-(5-Phospho-D-ribosyl)-ATP + Diphosphate <=> ATP + 5-Phospho-alpha-D-ribose 1-diphosphate (R01071, EC 2.4.2.17). Catalysed by ATP phosphoribosyltransferase: GBQ70_06935.
2. 1-(5-Phospho-D-ribosyl)-ATP => Phosphoribosyl-AMP. 1-(5-Phospho-D-ribosyl)-ATP + H2O <=> Phosphoribosyl-AMP + Diphosphate (R04035, EC 3.6.1.31). Catalysed by phosphoribosyl-ATP pyrophosphohydrolase: hisE (GBQ70_05875).
3. Phosphoribosyl-AMP => 5-(5-Phospho-D-ribosylaminoformimino)-1-(5-phosphoribosyl)-imidazole-4-carboxamide. Phosphoribosyl-AMP + H2O <=> 5-(5-Phospho-D-ribosylaminoformimino)-1-(5-phosphoribosyl)-imidazole-4-carboxamide (R04037, EC 3.5.4.19). Catalysed by phosphoribosyl-AMP cyclohydrolase: hisI (GBQ70_07445).
4. 5-(5-Phospho-D-ribosylaminoformimino)-1-(5-phosphoribosyl)-imidazole-4-carboxamide => N-(5'-Phospho-D-1'-ribulosylformimino)-5-amino-1-(5''-phospho-D-ribosyl)-4-imidazolecarboxamide. Reaction R04640.
5. N-(5'-Phospho-D-1'-ribulosylformimino)-5-amino-1-(5''-phospho-D-ribosyl)-4-imidazolecarboxamide => D-erythro-1-(Imidazol-4-yl)glycerol 3-phosphate. N-(5'-Phospho-D-1'-ribulosylformimino)-5-amino-1-(5''-phospho-D-ribosyl)-4-imidazolecarboxamide + L-Glutamine <=> D-erythro-1-(Imidazol-4-yl)glycerol 3-phosphate + 1-(5'-Phosphoribosyl)-5-amino-4-imidazolecarboxamide + L-Glutamate (R04558, EC 4.3.2.10). Catalysed by imidazole glycerol-phosphate synthase subunit HisF: hisF (GBQ70_12950); imidazole glycerol-phosphate synthase subunit HisH: hisH (GBQ70_06755).
6. D-erythro-1-(Imidazol-4-yl)glycerol 3-phosphate => 3-(Imidazol-4-yl)-2-oxopropyl phosphate. D-erythro-1-(Imidazol-4-yl)glycerol 3-phosphate <=> 3-(Imidazol-4-yl)-2-oxopropyl phosphate + H2O (R03457, EC 4.2.1.19). Catalysed by imidazoleglycerol-phosphate dehydratase: hisB (GBQ70_07485).
7. 3-(Imidazol-4-yl)-2-oxopropyl phosphate <=> L-Histidinol phosphate. Reaction R03243.
8. L-Histidinol phosphate => L-Histidinol. Reaction R03013.
9. L-Histidinol => L-Histidinal. L-Histidinol + NAD+ <=> L-Histidinal + NADH + H+ (R03012, EC 1.1.1.23). Catalysed by histidinol dehydrogenase: hisD (GBQ70_15400).
10. L-Histidinal => L-Histidine. L-Histidinal + H2O + NAD+ <=> L-Histidine + NADH + H+ (R01163, EC 1.1.1.23). Catalysed by histidinol dehydrogenase: hisD.

## Further reactions
- Imidazole-4-acetaldehyde => Imidazole-4-acetate. Imidazole-4-acetaldehyde + NAD+ + H2O <=> Imidazole-4-acetate + NADH + H+ (R04065, EC 1.2.1.3). Catalysed by aldehyde dehydrogenase (NAD+): GBQ70_14860.

## Modules complete in this genome
- Histidine biosynthesis, PRPP => histidine (M00026)
